Toluene degradation in Klebsiella pneumoniae subsp. pneumoniae 1084
Subsystem of Path2Models BMID000000142141, a genome-scale metabolic model of Klebsiella pneumoniae subsp. pneumoniae 1084. It holds 7 reactions and 6 genes.
The model assigns no subsystems; reactions are grouped by the KEGG pathway of their KEGG reaction, so a group may be only a fragment of its pathway. Arrows are two-way because the pipeline did not curate directions.

1. Aromatic alcohol:NAD+ oxidoreductase (MNXR987_i), EC 1.1.1.1, 1.1.1.245, 1.1.1.90
   H(+) + NADH(2-) + benzaldehyde ⇌ benzyl alcohol + NAD(+)  (intracellular)
   Genes: A79E_2303

2. 4-Methylmuconolactone lyase (decyclizing) (MNXR59822_i), EC 5.5.1.1, 5.5.1.7
   H(+) + 3-methyl-cis,cis-muconate ⇌ 4-carboxylatomethyl-4-methylbut-2-en-1,4-olide(1-)  (intracellular)
   Genes: A79E_2370

3. 4-Methylcatechol:oxygen 1,2-oxidoreductase(decyclizing) (MNXR59821_i), EC 1.13.11.1
   2 H(+) + 3-methyl-cis,cis-muconate ⇌ dioxygen + 4-methylcatechol  (intracellular)
   Genes: A79E_2372

4. Toluene,NADPH:oxogen oxidoreductase (3-hydroxylating) (MNXR15357_i), EC 1.14.13.-
   H2O + 3-phenylphenol + NADP(+) ⇌ H(+) + dioxygen + NADPH + toluene  (intracellular)
   Genes: A79E_3493

5. dienelactone hydrolase (MNXR58015_i), EC 3.1.1.45
   H2O + 3-Chloro-2-methyldienelactone ⇌ H(+) + 3-chloro-2-methyl-maleylacetate  (intracellular)
   Genes: A79E_0701 or A79E_4862

6. dienelactone hydrolase (MNXR10797_i), EC 3.1.1.-, 3.1.1.45
   H2O + 2-chloro-5-methyl-dienelactone ⇌ H(+) + 2-chloro-5-methyl-maleylacetate  (intracellular)
   Genes: A79E_0701 or A79E_4862

7. muconate cycloisomerase (MNXR61069_i), EC 5.5.1.1
   H(+) + 3-methyl-cis,cis-muconate ⇌ 4-carboxylatomethyl-3-methylbut-2-en-1,4-olide(1-)  (intracellular)
   Genes: A79E_2370